Cardiolipin Biosynthesis CL(18:2(9Z,12Z)/18:2(9Z,12Z)/16:0/22:5(4Z,7Z,10Z,13Z,16Z)) (SMP0217629)

Organism: Homo sapiens
Category: Metabolite Pathway / Metabolic

Description:
Cardiolipin (CL) is an important component of the inner mitochondrial membrane where it constitutes about 20% of the total lipid composition. It is essential for the optimal function of numerous enzymes that are involved in mitochondrial energy metabolism (Wikipedia). Cardiolipin biosynthesis occurs mainly in the mitochondria, but there also exists an alternative synthesis route for CDP-diacylglycerol that takes place in the endoplasmic reticulum. This second route may supplement this pathway. All membrane-localized enzymes are coloured dark green in the image. First, dihydroxyacetone phosphate (or glycerone phosphate) from glycolysis is used by the cytosolic enzyme glycerol-3-phosphate dehydrogenase [NAD(+)] to synthesize sn-glycerol 3-phosphate. Second, the mitochondrial outer membrane enzyme glycerol-3-phosphate acyltransferase esterifies an acyl-group to the sn-1 position of sn-glycerol 3-phosphate to form 1-acyl-sn-glycerol 3-phosphate (lysophosphatidic acid or LPA). Third, the enzyme 1-acyl-sn-glycerol-3-phosphate acyltransferase converts LPA into phosphatidic acid (PA or 1,2-diacyl-sn-glycerol 3-phosphate) by esterifying an acyl-group to the sn-2 position of the glycerol backbone. PA is then transferred to the inner mitochondrial membrane to continue cardiolipin synthesis. Fourth, magnesium-dependent phosphatidate cytidylyltransferase catalyzes the conversion of PA into CDP-diacylglycerol. Fifth, CDP-diacylglycerol--glycerol-3-phosphate 3-phosphatidyltransferase synthesizes phosphatidylglycerophosphate (PGP). Sixth, phosphatidylglycerophosphatase and protein-tyrosine phosphatase dephosphorylates PGP to form phosphatidylglycerol (PG). Last, cardiolipin synthase catalyzes the synthesis of cardiolipin by transferring a phosphatidyl group from a second CDP-diacylglycerol to PG. It requires a divalent metal cation cofactor.

References:
PMID 16678169, PMID 21173190, PMID 22409430, PMID 18238778, PMID 16460752, PMID 24549054, PMID 7772607, PMID 14702039, PMID 17974005